SRR9206215.asm1 (Gibbons-Lab/2021_microbiome_course_data): Metabolite Repair
Organism: an organism or community that the file does not name
8 reactions and 2 genes.
The model file names no subsystems; reactions are grouped by the subsystem or pathway that their identifiers have in BiGG, VMH, KEGG or MetaCyc, so a group may be only a fragment of its pathway.

- H2O + NADH → (R)-NADHX in the cytosol. NADH hydratase, encoded by k141_59_19 (can also be spontaneous).
- Adenosine 5'-(3-{5-[(2S)-5-carbamoyl-2-hydroxy-3,4-dihydropyridin-1-yl]-5-deoxy-?-D-ribofuranosyl} dihydrogen diphosphate) ⇌ (R)-NADHX in the cytosol. NADHX epimerase, encoded by k141_89_47.
- H2O + NADH → Adenosine 5'-(3-{5-[(2S)-5-carbamoyl-2-hydroxy-3,4-dihydropyridin-1-yl]-5-deoxy-?-D-ribofuranosyl} dihydrogen diphosphate) in the cytosol. NADH hydratase, encoded by k141_59_19 (can also be spontaneous).
- ADP + Adenosine 5'-(3-{5-[(2S)-5-carbamoyl-2-hydroxy-3,4-dihydropyridin-1-yl]-5-deoxy-?-D-ribofuranosyl} dihydrogen diphosphate) → AMP + H+ + NADH + Phosphate in the cytosol. NADHX dehydratase, encoded by k141_89_47.
- H2O + NADPH → (R)-NADPHX in the cytosol. NADPH hydratase, encoded by k141_59_19 (can also be spontaneous).
- (R)-NADPHX ⇌ (S)-NADPHX in the cytosol. NADPHX epimerase, encoded by k141_89_47.
- ADP + (S)-NADPHX → AMP + H+ + NADPH + Phosphate in the cytosol. NADPHX dehydratase, encoded by k141_89_47.
- H2O + NADPH → (S)-NADPHX in the cytosol. NADPH hydratase, encoded by k141_59_19 (can also be spontaneous).

Genes: k141_59_19, k141_89_47